blankName (SysBioChalmers/Yarrowia_Multifactor): Ubiquinone and other terpenoid-quinone biosynthesis
Organism: Yarrowia lipolytica CLIB122
11 reactions and 10 genes.

reaction | equation | compartment | EC | gene rule | PMID
43: 3-hexaprenyl-4,5-dihydroxybenzoate hydroxylase | 3-hexaprenyl-4-hydroxybenzoic acid + 0.5 oxygen + 0.826397 prot_standard => 3-hexaprenyl-4,5-dihydroxybenzoic acid | cytoplasm | - | - | -
70: 4-hydroxybenzoate formation | 4-hydroxybenzoyl-CoA [mitochondrion] + H2O [mitochondrion] + 0.826397 prot_standard [cytoplasm] => 4-hydroxybenzoate [mitochondrion] + H+_p+1 [mitochondrion] + coenzyme A [mitochondrion] | several | - | - | -
555: hydroxybenzoate octaprenyltransferase | 4-hydroxybenzoate [mitochondrion] + hexaprenyl diphosphate [mitochondrion] + 11.1926 prot_Q6C2S2 [cytoplasm] => diphosphate [mitochondrion] + 3-hexaprenyl-4-hydroxybenzoic acid [mitochondrion] | several | - | YALI0F05610g | -
44: 3-hexaprenyl-4-hydroxy-5-methoxybenzoate decarboxylase | 3-hexaprenyl-4-hydroxy-5-methoxybenzoic acid [mitochondrion] + H+_p+1 [mitochondrion] + 0.826397 prot_standard [cytoplasm] => carbon dioxide [mitochondrion] + 2-hexaprenyl-6-methoxyphenol [mitochondrion] | several | - | - | -
22: 2-hexaprenyl-6-methoxyphenol monooxygenase | 2-hexaprenyl-6-methoxyphenol [mitochondrion] + oxygen [mitochondrion] + 0.131711 prot_F2Z6J4 [cytoplasm] + 0.0740986 prot_Q6C071 [cytoplasm] + 0.0781814 prot_Q6C074 [cytoplasm] + 0.0568236 prot_Q6C5T9 [cytoplasm] + 0.0855216 prot_Q6CBJ6 [cytoplasm] + 0.108455 prot_Q6CEG2 [cytoplasm] + 0.168155 prot_Q6CEH1 [cytoplasm] => H2O [mitochondrion] + 2-hexaprenyl-6-methoxy-1,4-benzoquinone [mitochondrion] | several | - | YALI0F27247g and YALI0B15664g and YALI0A09042g and YALI0F27313g and YALI0C18205g and YALI0B15884g and YALI0E15224g | -
21: 2-hexaprenyl-6-methoxy-1,4-benzoquinone methyltransferase | 2-hexaprenyl-6-methoxy-1,4-benzoquinone [mitochondrion] + S-adenosyl-L-methionine [mitochondrion] + 0.110016 prot_F2Z6J4 [cytoplasm] + 0.0618932 prot_Q6C071 [cytoplasm] + 0.0653035 prot_Q6C074 [cytoplasm] + 0.0474637 prot_Q6C5T9 [cytoplasm] + 0.0714346 prot_Q6CBJ6 [cytoplasm] + 0.0905907 prot_Q6CEG2 [cytoplasm] + 0.140456 prot_Q6CEH1 [cytoplasm] => H+_p+1 [mitochondrion] + 2-hexaprenyl-6-methoxy-3-methyl-1,4-benzoquinone [mitochondrion] + S-adenosyl-L-homocysteine [mitochondrion] | several | - | YALI0F27247g and YALI0B15664g and YALI0A09042g and YALI0F27313g and YALI0C18205g and YALI0B15884g and YALI0E15224g | -
532: hexaprenyldihydroxybenzoate methyltransferase | H+_p+1 [mitochondrion] + S-adenosyl-L-methionine [mitochondrion] + 2-hexaprenyl-5-hydroxy-6-methoxy-3-methyl-1,4-benzoquinone [mitochondrion] + 0.0869226 prot_F2Z6J4 [cytoplasm] + 0.0489012 prot_Q6C071 [cytoplasm] + 0.0515956 prot_Q6C074 [cytoplasm] + 0.0375006 prot_Q6C5T9 [cytoplasm] + 0.0564398 prot_Q6CBJ6 [cytoplasm] + 0.0715748 prot_Q6CEG2 [cytoplasm] + 0.110973 prot_Q6CEH1 [cytoplasm] => ubiquinol-6 [mitochondrion] + S-adenosyl-L-homocysteine [mitochondrion] | several | - | YALI0F27247g and YALI0B15664g and YALI0A09042g and YALI0F27313g and YALI0C18205g and YALI0B15884g and YALI0E15224g | -
963: quinone oxidoreductase | H+_p+1 [mitochondrion] + NADH [mitochondrion] + 2-hexaprenyl-6-methoxy-3-methyl-1,4-benzoquinone [mitochondrion] + oxygen [mitochondrion] + 0.104856 prot_F2Z6J4 [cytoplasm] + 0.0589903 prot_Q6C071 [cytoplasm] + 0.0622406 prot_Q6C074 [cytoplasm] + 0.0452375 prot_Q6C5T9 [cytoplasm] + 0.0680842 prot_Q6CBJ6 [cytoplasm] + 0.0863418 prot_Q6CEG2 [cytoplasm] + 0.133869 prot_Q6CEH1 [cytoplasm] => H2O [mitochondrion] + NAD [mitochondrion] + 2-hexaprenyl-5-hydroxy-6-methoxy-3-methyl-1,4-benzoquinone [mitochondrion] | several | - | YALI0F27247g and YALI0B15664g and YALI0A09042g and YALI0F27313g and YALI0C18205g and YALI0B15884g and YALI0E15224g | -
985: S-adenosyl-L-methionine:3-hexaprenyl-4,5-dihydroxylate O-methyltransferase | S-adenosyl-L-methionine [mitochondrion] + 3-hexaprenyl-4,5-dihydroxybenzoic acid [mitochondrion] + 0.115668 prot_F2Z6J4 [cytoplasm] + 0.0650727 prot_Q6C071 [cytoplasm] + 0.0686581 prot_Q6C074 [cytoplasm] + 0.0499019 prot_Q6C5T9 [cytoplasm] + 0.0751042 prot_Q6CBJ6 [cytoplasm] + 0.0952443 prot_Q6CEG2 [cytoplasm] + 0.147672 prot_Q6CEH1 [cytoplasm] => 3-hexaprenyl-4-hydroxy-5-methoxybenzoic acid [mitochondrion] + H+_p+1 [mitochondrion] + S-adenosyl-L-homocysteine [mitochondrion] | several | - | YALI0F27247g and YALI0B15664g and YALI0A09042g and YALI0F27313g and YALI0C18205g and YALI0B15884g and YALI0E15224g | -
249: CAAX farnesyltransferase | 4-hydroxybenzoate + nonaprenyl diphosphate + 0.984741 prot_Q6C928 + 0.828857 prot_Q6CEF2 => 2 H+_p+1 + diphosphate + nonaprenyl 4-hydroxybenzoate | cytoplasm | - | YALI0D14762g and YALI0B16126g | -
249_REV: CAAX farnesyltransferase (reversible) | 2 H+_p+1 + diphosphate + nonaprenyl 4-hydroxybenzoate + 3.64798 prot_Q6C928 + 3.0705 prot_Q6CEF2 => 4-hydroxybenzoate + nonaprenyl diphosphate | cytoplasm | - | YALI0D14762g and YALI0B16126g | -

Genes: YALI0F27247g, YALI0B15664g, YALI0A09042g, YALI0F27313g, YALI0C18205g, YALI0B15884g, YALI0E15224g, YALI0D14762g, YALI0B16126g, YALI0F05610g